Pathway: Valine, leucine and isoleucine degradation - Buchnera aphidicola JF98 (Acyrthosiphon pisum)
KEGG pathway baw00280
Organism: Buchnera aphidicola JF98 (Acyrthosiphon pisum) (Prokaryotes > Bacteria > Enterobacteria > Buchnera)
Derived from the reference map by orthology, which does not show that the pathway is active here.
Class: Metabolism > Amino acid metabolism

[Reactions]
Enzyme N6-(dihydrolipoyl)lysine => Enzyme N6-(lipoyl)lysine. Enzyme N6-(dihydrolipoyl)lysine + NAD+ <=> Enzyme N6-(lipoyl)lysine + NADH + H+ (R07618, EC 1.8.1.4). Catalysed by dihydrolipoyl dehydrogenase: CWU_01325.
